Path2Models BMID000000142310: C5-Branched dibasic acid metabolism
Organism: Roseburia intestinalis XB6B4
4 reactions and 6 genes.
The model assigns no subsystems; reactions are grouped by the KEGG pathway of their KEGG reaction, so a group may be only a fragment of its pathway. Arrows are two-way because the pipeline did not curate directions.

- H2O + citraconate(2-) <=> D-erythro-3-methylmalate(2-) in the intracellular. R03898 (EC 4.2.1.35), encoded by RO1_13190 or RO1_13200.
- NADH(2-) + CO(2) + 2-oxobutanoate <=> D-erythro-3-methylmalate(2-) + NAD(+) in the intracellular. (2R,3S)-3-methylmalate:NAD+ oxidoreductase (EC 1.1.1.85, 1.1.1.n5), encoded by RO1_05270.
- H2O + citraconate(2-) <=> D-citramalate(2-) in the intracellular. (R)-2-Methylmalate hydro-lyase (EC 4.2.1.35), encoded by RO1_13190 or RO1_13200.
- H(+) + 2 pyruvate <=> CO(2) + 2-acetyllactate in the intracellular. pyruvate:pyruvate acetaldehydetransferase (decarboxylating) (EC 2.2.1.6, 4.1.3.18), encoded by RO1_05290 or RO1_13140 or RO1_17160.